Alanine and aspartate metabolism in Bacillus cereus BAG3X2 1
Subsystem of AGORA2 Bacillus cereus BAG3X2 1, a genome-scale metabolic model of Bacillus cereus BAG3X2 1, version 2.01. It holds 15 reactions and 37 genes.

1. Alanine dehydrogenase (EC 1.4.1.1) (ALAD_R)
   L-alanine + H2O + NAD+ ⇌ H+ + NADH + Ammonium + Pyruvate  (cytosol)
   Genes: WP_001219389.1 or WP_001219748.1 or IE3_RS23950 or IE3_RS04810

2. ala-L[c]:3-oxopropanoate aminotransferase (L_ALAOPAT), EC 2.6.1.18
   2-methyl-3-oxopropanoate + L-alanine ⇌ (S)-3-aminoisobutyric acid + Pyruvate  (cytosol)
   Genes: WP_000648381.1 or WP_050552484.1

3. Alanine Racemase (ALAR), EC 5.1.1.1
   L-alanine ⇌ D-alanine  (cytosol)
   Genes: 1053183.3.3433.peg or 1053183.3.5128.peg or 1053183.3.5551.peg

4. D-alanine--D-alanine ligase (EC 6.3.2.4) (ALAALA)
   2 D-alanine + ATP → ADP + D-Alanyl-D-alanine + H+ + phosphate  (cytosol)

5. D-Amino acid dehydrogenase (DAAD), EC 1.4.99.1
   D-alanine + FAD + H2O → FADH2 + Ammonium + Pyruvate  (cytosol)
   Genes: IE3_RS14205

6. D-Aspartate:2-oxoglutarate aminotransferase (DASPAT)
   4-hydroxy-2-oxoglutarate(2-) + D-aspartate ⇌ erythro-4-hydroxy-L-glutamate(1-) + Oxaloacetate  (cytosol)
   Genes: WP_050552484.1 or WP_000648381.1

7. Aspartate Transaminase (ASPTA), EC 2.6.1.1
   2-Oxoglutarate + L-aspartate ⇌ L-glutamate + Oxaloacetate  (cytosol)
   Genes: 1053183.3.1814.peg or 1053183.3.1829.peg or 1053183.3.2453.peg or 1053183.3.2778.peg or 1053183.3.2826.peg or 1053183.3.2926.peg or 1053183.3.2938.peg or 1053183.3.3523.peg or 1053183.3.3926.peg or 1053183.3.656.peg or 1053183.3.661.peg

8. D-Aspartate Oxidase (DASPO1)
   D-aspartate + H2O + O2 → Hydrogen peroxide + Ammonium + Oxaloacetate  (cytosol)
   Genes: WP_001215282.1

9. N-Acetyl-L-Aspartate Amidohydrolase (NACASPAH), EC 3.5.1.15
   N-acetyl-L-aspartate(2-) + H2O → Acetate + L-aspartate  (cytosol)
   Genes: IE3_RS16145

10. Argininosuccinate Synthase (ARGSS), EC 6.3.4.5
   L-aspartate + ATP + L-citrulline → AMP + N(omega)-(L-Arginino)succinate + H+ + Diphosphate  (cytosol)
   Genes: 1053183.3.941_23.peg

11. Argininosuccinate Lyase (ARGSL), EC 4.3.2.1
   N(omega)-(L-Arginino)succinate ⇌ L-arginine + Fumarate  (cytosol)
   Genes: 1053183.3.2053_26.peg or 1053183.3.5087_25.peg or 1053183.3.942_26.peg

12. Asparagine Synthase (Glutamine-Hydrolysing) (ASNS1), EC 6.3.5.4
   L-aspartate + ATP + L-glutamine + H2O → AMP + L-asparagine + L-glutamate + H+ + Diphosphate  (cytosol)
   Genes: 1053183.3.1911_11.peg or 1053183.3.3275_11.peg or 1053183.3.3758_11.peg or 1053183.3.4323_11.peg

13. L-Asparagine Amidohydrolase / Cyanoamino Acid Metabolism / Nitrogen Metabolism Ec:3.5.1.1 Ec:3.5.1.38 (r0127)
   L-asparagine + H2O → L-aspartate + Ammonium  (cytosol)
   Genes: 1053183.3.3976_15.peg

14. asparagine synthetase (ASNS2), EC 6.3.1.1
   L-aspartate + ATP + Ammonium → AMP + L-asparagine + H+ + Diphosphate  (cytosol)
   Genes: 1053183.3.3708.peg

15. L-aspartase (ASPT), EC 4.3.1.1
   L-aspartate → Fumarate + Ammonium  (cytosol)
   Genes: WP_000562160.1 or WP_000224171.1 or IE3_RS23865 or IE3_RS18360